# De Novo Triacylglycerol Biosynthesis TG(18:2(9Z,12Z)/22:1(13Z)/20:5(5Z,8Z,11Z,14Z,17Z)) (SMP0024274, PW025149)

Organism: Homo sapiens
Category: Metabolic

## Reactions
1. NADH + Dihydroxyacetone phosphate + Hydrogen Ion => NAD + Glycerol 3-phosphate; enzyme: Glycerol-3-phosphate dehydrogenase [NAD(+)], cytoplasmic (GPD1)
2. Linoleoyl-CoA + Glycerol 3-phosphate => Coenzyme A + LPA(18:2(9Z,12Z)/0:0); enzyme: Glycerol-3-phosphate acyltransferase 1, mitochondrial (GPAM)
3. LPA(18:2(9Z,12Z)/0:0) + Erucoyl-CoA => Coenzyme A + PA(18:2(9Z,12Z)/22:1(13Z)); enzyme: 1-acyl-sn-glycerol-3-phosphate acyltransferase alpha (AGPAT1)
4. Water + PA(18:2(9Z,12Z)/22:1(13Z)) => DG(18:2(9Z,12Z)/22:1(13Z)/0:0) + Phosphate; enzyme: Phosphatidate phosphatase LPIN1 (LPIN1)
5. DG(18:2(9Z,12Z)/22:1(13Z)/0:0) + Eicosapentaenoyl-CoA => Coenzyme A + TG(18:2(9Z,12Z)/22:1(13Z)/20:5(5Z,8Z,11Z,14Z,17Z)); enzyme: Diacylglycerol O-acyltransferase 1 (DGAT1)

## Linked pathways
Glycolysis via Dihydroxyacetone phosphate

## Proteins
Glycerol-3-phosphate acyltransferase 1, mitochondrial (GPAM, Q9HCL2); Glycerol-3-phosphate dehydrogenase [NAD(+)], cytoplasmic (GPD1, P21695); 1-acyl-sn-glycerol-3-phosphate acyltransferase alpha (AGPAT1, Q99943); Diacylglycerol O-acyltransferase 1 (DGAT1, O75907); Phosphatidate phosphatase LPIN1 (LPIN1, Q14693)

## Metabolites
Coenzyme A; DG(18:2(9Z,12Z)/22:1(13Z)/0:0); Dihydroxyacetone phosphate; Eicosapentaenoyl-CoA; Erucoyl-CoA; Glycerol 3-phosphate; Hydrogen Ion; LPA(18:2(9Z,12Z)/0:0); Linoleoyl-CoA; NAD; NADH; PA(18:2(9Z,12Z)/22:1(13Z)); Phosphate; TG(18:2(9Z,12Z)/22:1(13Z)/20:5(5Z,8Z,11Z,14Z,17Z)); Water

## Description
A triglyceride (TG, triacylglycerol, TAG, or triacylglyceride) is an ester derived from glycerol and three fatty acids. Triglycerides are the main constituents of body fat in humans and other animals, as well as vegetable fat. They are also present in the blood to enable the bidirectional transference of adipose fat and blood glucose from the liver, and are a major component of human skin oils. (Wikipedia) De novo biosynthesis of triglycerides is also known as the phosphatidic acid pathway, and it is mainly associated with the liver and adipose tissue. All membrane-localized enzymes are coloured dark green in the image. First, dihydroxyacetone phosphate (or glycerone phosphate) from glycolysis is used by the cytosolic enzyme glycerol-3-phosphate dehydrogenase [NAD(+)] to synthesize sn-glycerol 3-phosphate. Second, the mitochondrial outer membrane enzyme glycerol-3-phosphate acyltransferase esterifies an acyl-group to the sn-1 position of sn-glycerol 3-phosphate to form 1-acyl-sn-glycerol 3-phosphate (lysophosphatidic acid or LPA). The next three steps are localized to the endoplasmic reticulum membrane. The enzyme 1-acyl-sn-glycerol-3-phosphate acyltransferase converts LPA into phosphatidic acid (1,2-diacyl-sn-glycerol 3-phosphate) by esterifying an acyl-group to the sn-2 position of the glycerol backbone. Next, magnesium-dependent phosphatidate phosphatase catalyzes the conversion of phosphatidic acid into diacylglycerol. Last, the enzyme diacylglycerol O-acyltransferase synthesizes triacylglycerol from diacylglycerol and a fatty acyl-CoA.

## References
PMID 18238778, PMID 21873652, PMID 16214399, PMID 8944226, PMID 24549054, PMID 7772607, PMID 14702039, PMID 17974005